One subsystem of ecModel_batch (SysBioChalmers/EnzymeConstrained_humanModels), a genome-scale metabolic model of Homo sapiens: 520 reactions and 58 genes (part 3 of 4).

- 2.3837e-06 prot_P40939 [extracellular] + pmet_HMR_6486 [mitochondria] -> 7-carboxy-alpha-chromanol [mitochondria] + AMP [mitochondria] + H2O2 [mitochondria] + NADH [mitochondria] + PPi [mitochondria] + propanoyl-CoA [mitochondria]. (No3), encoded by HADHA.
- 12.8601 prot_O15254 [extracellular] + pmet_HMR_6486 [mitochondria] -> 7-carboxy-alpha-chromanol [mitochondria] + AMP [mitochondria] + H2O2 [mitochondria] + NADH [mitochondria] + PPi [mitochondria] + propanoyl-CoA [mitochondria]. (No4), encoded by ACOX3.
- 8.4175e-07 prot_O00154 [extracellular] + pmet_HMR_6486 [mitochondria] -> 7-carboxy-alpha-chromanol [mitochondria] + AMP [mitochondria] + H2O2 [mitochondria] + NADH [mitochondria] + PPi [mitochondria] + propanoyl-CoA [mitochondria]. (No5), encoded by ACOT7.
- 1.5964e-07 prot_O14734 [extracellular] + pmet_HMR_6486 [mitochondria] -> 7-carboxy-alpha-chromanol [mitochondria] + AMP [mitochondria] + H2O2 [mitochondria] + NADH [mitochondria] + PPi [mitochondria] + propanoyl-CoA [mitochondria]. (No6), encoded by ACOT8.
- 8.4175e-07 prot_P49753 [extracellular] + pmet_HMR_6486 [mitochondria] -> 7-carboxy-alpha-chromanol [mitochondria] + AMP [mitochondria] + H2O2 [mitochondria] + NADH [mitochondria] + PPi [mitochondria] + propanoyl-CoA [mitochondria]. (No7), encoded by ACOT2.
- 4.9017e-08 prot_P30084 [extracellular] + pmet_HMR_6486 [mitochondria] -> 7-carboxy-alpha-chromanol [mitochondria] + AMP [mitochondria] + H2O2 [mitochondria] + NADH [mitochondria] + PPi [mitochondria] + propanoyl-CoA [mitochondria]. (No8), encoded by ECHS1.
- 4.6296e-05 prot_Q6PCB7 [extracellular] + pmet_HMR_6486 [mitochondria] -> 7-carboxy-alpha-chromanol [mitochondria] + AMP [mitochondria] + H2O2 [mitochondria] + NADH [mitochondria] + PPi [mitochondria] + propanoyl-CoA [mitochondria]. (No9), encoded by SLC27A1.
- 1.4172e-06 prot_P51659 [extracellular] + pmet_HMR_6486 [mitochondria] -> 7-carboxy-alpha-chromanol [mitochondria] + AMP [mitochondria] + H2O2 [mitochondria] + NADH [mitochondria] + PPi [mitochondria] + propanoyl-CoA [mitochondria]. (No10), encoded by HSD17B4.
- 8.4175e-07 prot_Q14032 [extracellular] + pmet_HMR_6486 [mitochondria] -> 7-carboxy-alpha-chromanol [mitochondria] + AMP [mitochondria] + H2O2 [mitochondria] + NADH [mitochondria] + PPi [mitochondria] + propanoyl-CoA [mitochondria]. (No11), encoded by BAAT.
- 1.8769e-05 prot_P55084 [extracellular] + pmet_HMR_6486 [mitochondria] -> 7-carboxy-alpha-chromanol [mitochondria] + AMP [mitochondria] + H2O2 [mitochondria] + NADH [mitochondria] + PPi [mitochondria] + propanoyl-CoA [mitochondria]. (No12), encoded by HADHB.
- 1.5288e-07 prot_Q16836 [extracellular] + pmet_HMR_6486 [mitochondria] -> 7-carboxy-alpha-chromanol [mitochondria] + AMP [mitochondria] + H2O2 [mitochondria] + NADH [mitochondria] + PPi [mitochondria] + propanoyl-CoA [mitochondria]. (No13), encoded by HADH.
- 0.0095785 prot_O14975 [extracellular] + pmet_HMR_6486 [mitochondria] -> 7-carboxy-alpha-chromanol [mitochondria] + AMP [mitochondria] + H2O2 [mitochondria] + NADH [mitochondria] + PPi [mitochondria] + propanoyl-CoA [mitochondria]. (No14), encoded by SLC27A2.
- 4.6296e-05 prot_Q5K4L6 [extracellular] + pmet_HMR_6486 [mitochondria] -> 7-carboxy-alpha-chromanol [mitochondria] + AMP [mitochondria] + H2O2 [mitochondria] + NADH [mitochondria] + PPi [mitochondria] + propanoyl-CoA [mitochondria]. (No15), encoded by SLC27A3.
- 4.6296e-05 prot_Q4L235 [extracellular] + pmet_HMR_6486 [mitochondria] -> 7-carboxy-alpha-chromanol [mitochondria] + AMP [mitochondria] + H2O2 [mitochondria] + NADH [mitochondria] + PPi [mitochondria] + propanoyl-CoA [mitochondria]. (No16), encoded by AASDH.
- 12.8601 prot_Q15067 [extracellular] + pmet_HMR_6486 [mitochondria] -> 7-carboxy-alpha-chromanol [mitochondria] + AMP [mitochondria] + H2O2 [mitochondria] + NADH [mitochondria] + PPi [mitochondria] + propanoyl-CoA [mitochondria]. (No17), encoded by ACOX1.
- 4.6296e-05 prot_Q96CM8 [extracellular] + pmet_HMR_6486 [mitochondria] -> 7-carboxy-alpha-chromanol [mitochondria] + AMP [mitochondria] + H2O2 [mitochondria] + NADH [mitochondria] + PPi [mitochondria] + propanoyl-CoA [mitochondria]. (No18), encoded by ACSF2.
- 4.6296e-05 prot_Q6P1M0 [extracellular] + pmet_HMR_6486 [mitochondria] -> 7-carboxy-alpha-chromanol [mitochondria] + AMP [mitochondria] + H2O2 [mitochondria] + NADH [mitochondria] + PPi [mitochondria] + propanoyl-CoA [mitochondria]. (No19), encoded by SLC27A4.
- 1.8769e-05 prot_P42765 [extracellular] + pmet_HMR_6486 [mitochondria] -> 7-carboxy-alpha-chromanol [mitochondria] + AMP [mitochondria] + H2O2 [mitochondria] + NADH [mitochondria] + PPi [mitochondria] + propanoyl-CoA [mitochondria]. (No20), encoded by ACAA2.
- 4.6296e-05 prot_Q4G176 [extracellular] + pmet_HMR_6486 [mitochondria] -> 7-carboxy-alpha-chromanol [mitochondria] + AMP [mitochondria] + H2O2 [mitochondria] + NADH [mitochondria] + PPi [mitochondria] + propanoyl-CoA [mitochondria]. (No21), encoded by ACSF3.
- 8.4175e-07 prot_Q8N9L9 [extracellular] + pmet_HMR_6486 [mitochondria] -> 7-carboxy-alpha-chromanol [mitochondria] + AMP [mitochondria] + H2O2 [mitochondria] + NADH [mitochondria] + PPi [mitochondria] + propanoyl-CoA [mitochondria]. (No22), encoded by ACOT4.
- 8.4175e-07 prot_Q86TX2 [extracellular] + pmet_HMR_6486 [mitochondria] -> 7-carboxy-alpha-chromanol [mitochondria] + AMP [mitochondria] + H2O2 [mitochondria] + NADH [mitochondria] + PPi [mitochondria] + propanoyl-CoA [mitochondria]. (No23), encoded by ACOT1.
- 4.5612e-06 prot_Q9UHK6 [extracellular] + pmet_HMR_6486 [mitochondria] -> 7-carboxy-alpha-chromanol [mitochondria] + AMP [mitochondria] + H2O2 [mitochondria] + NADH [mitochondria] + PPi [mitochondria] + propanoyl-CoA [mitochondria]. (No24), encoded by AMACR.
- 1.5288e-07 prot_Q99714 [extracellular] + pmet_HMR_6484 [mitochondria] -> 9-carboxy-alpha-chromanol [mitochondria] + acetyl-CoA [mitochondria] + AMP [mitochondria] + H2O2 [mitochondria] + NADH [mitochondria] + PPi [mitochondria]. (No2), encoded by HSD17B10.
- 2.3837e-06 prot_P40939 [extracellular] + pmet_HMR_6484 [mitochondria] -> 9-carboxy-alpha-chromanol [mitochondria] + acetyl-CoA [mitochondria] + AMP [mitochondria] + H2O2 [mitochondria] + NADH [mitochondria] + PPi [mitochondria]. (No3), encoded by HADHA.
- 12.8601 prot_O15254 [extracellular] + pmet_HMR_6484 [mitochondria] -> 9-carboxy-alpha-chromanol [mitochondria] + acetyl-CoA [mitochondria] + AMP [mitochondria] + H2O2 [mitochondria] + NADH [mitochondria] + PPi [mitochondria]. (No4), encoded by ACOX3.
- 8.4175e-07 prot_O00154 [extracellular] + pmet_HMR_6484 [mitochondria] -> 9-carboxy-alpha-chromanol [mitochondria] + acetyl-CoA [mitochondria] + AMP [mitochondria] + H2O2 [mitochondria] + NADH [mitochondria] + PPi [mitochondria]. (No5), encoded by ACOT7.
- 1.5964e-07 prot_O14734 [extracellular] + pmet_HMR_6484 [mitochondria] -> 9-carboxy-alpha-chromanol [mitochondria] + acetyl-CoA [mitochondria] + AMP [mitochondria] + H2O2 [mitochondria] + NADH [mitochondria] + PPi [mitochondria]. (No6), encoded by ACOT8.
- 8.4175e-07 prot_P49753 [extracellular] + pmet_HMR_6484 [mitochondria] -> 9-carboxy-alpha-chromanol [mitochondria] + acetyl-CoA [mitochondria] + AMP [mitochondria] + H2O2 [mitochondria] + NADH [mitochondria] + PPi [mitochondria]. (No7), encoded by ACOT2.
- 4.9017e-08 prot_P30084 [extracellular] + pmet_HMR_6484 [mitochondria] -> 9-carboxy-alpha-chromanol [mitochondria] + acetyl-CoA [mitochondria] + AMP [mitochondria] + H2O2 [mitochondria] + NADH [mitochondria] + PPi [mitochondria]. (No8), encoded by ECHS1.
- 4.6296e-05 prot_Q6PCB7 [extracellular] + pmet_HMR_6484 [mitochondria] -> 9-carboxy-alpha-chromanol [mitochondria] + acetyl-CoA [mitochondria] + AMP [mitochondria] + H2O2 [mitochondria] + NADH [mitochondria] + PPi [mitochondria]. (No9), encoded by SLC27A1.
- 1.4172e-06 prot_P51659 [extracellular] + pmet_HMR_6484 [mitochondria] -> 9-carboxy-alpha-chromanol [mitochondria] + acetyl-CoA [mitochondria] + AMP [mitochondria] + H2O2 [mitochondria] + NADH [mitochondria] + PPi [mitochondria]. (No10), encoded by HSD17B4.
- 8.4175e-07 prot_Q14032 [extracellular] + pmet_HMR_6484 [mitochondria] -> 9-carboxy-alpha-chromanol [mitochondria] + acetyl-CoA [mitochondria] + AMP [mitochondria] + H2O2 [mitochondria] + NADH [mitochondria] + PPi [mitochondria]. (No11), encoded by BAAT.
- 1.8769e-05 prot_P55084 [extracellular] + pmet_HMR_6484 [mitochondria] -> 9-carboxy-alpha-chromanol [mitochondria] + acetyl-CoA [mitochondria] + AMP [mitochondria] + H2O2 [mitochondria] + NADH [mitochondria] + PPi [mitochondria]. (No12), encoded by HADHB.
- 1.5288e-07 prot_Q16836 [extracellular] + pmet_HMR_6484 [mitochondria] -> 9-carboxy-alpha-chromanol [mitochondria] + acetyl-CoA [mitochondria] + AMP [mitochondria] + H2O2 [mitochondria] + NADH [mitochondria] + PPi [mitochondria]. (No13), encoded by HADH.
- 0.0095785 prot_O14975 [extracellular] + pmet_HMR_6484 [mitochondria] -> 9-carboxy-alpha-chromanol [mitochondria] + acetyl-CoA [mitochondria] + AMP [mitochondria] + H2O2 [mitochondria] + NADH [mitochondria] + PPi [mitochondria]. (No14), encoded by SLC27A2.
- 4.6296e-05 prot_Q5K4L6 [extracellular] + pmet_HMR_6484 [mitochondria] -> 9-carboxy-alpha-chromanol [mitochondria] + acetyl-CoA [mitochondria] + AMP [mitochondria] + H2O2 [mitochondria] + NADH [mitochondria] + PPi [mitochondria]. (No15), encoded by SLC27A3.
- 4.6296e-05 prot_Q4L235 [extracellular] + pmet_HMR_6484 [mitochondria] -> 9-carboxy-alpha-chromanol [mitochondria] + acetyl-CoA [mitochondria] + AMP [mitochondria] + H2O2 [mitochondria] + NADH [mitochondria] + PPi [mitochondria]. (No16), encoded by AASDH.
- 12.8601 prot_Q15067 [extracellular] + pmet_HMR_6484 [mitochondria] -> 9-carboxy-alpha-chromanol [mitochondria] + acetyl-CoA [mitochondria] + AMP [mitochondria] + H2O2 [mitochondria] + NADH [mitochondria] + PPi [mitochondria]. (No17), encoded by ACOX1.
- 4.6296e-05 prot_Q96CM8 [extracellular] + pmet_HMR_6484 [mitochondria] -> 9-carboxy-alpha-chromanol [mitochondria] + acetyl-CoA [mitochondria] + AMP [mitochondria] + H2O2 [mitochondria] + NADH [mitochondria] + PPi [mitochondria]. (No18), encoded by ACSF2.
- 4.6296e-05 prot_Q6P1M0 [extracellular] + pmet_HMR_6484 [mitochondria] -> 9-carboxy-alpha-chromanol [mitochondria] + acetyl-CoA [mitochondria] + AMP [mitochondria] + H2O2 [mitochondria] + NADH [mitochondria] + PPi [mitochondria]. (No19), encoded by SLC27A4.
- 1.8769e-05 prot_P42765 [extracellular] + pmet_HMR_6484 [mitochondria] -> 9-carboxy-alpha-chromanol [mitochondria] + acetyl-CoA [mitochondria] + AMP [mitochondria] + H2O2 [mitochondria] + NADH [mitochondria] + PPi [mitochondria]. (No20), encoded by ACAA2.
- 4.6296e-05 prot_Q4G176 [extracellular] + pmet_HMR_6484 [mitochondria] -> 9-carboxy-alpha-chromanol [mitochondria] + acetyl-CoA [mitochondria] + AMP [mitochondria] + H2O2 [mitochondria] + NADH [mitochondria] + PPi [mitochondria]. (No21), encoded by ACSF3.
- 8.4175e-07 prot_Q8N9L9 [extracellular] + pmet_HMR_6484 [mitochondria] -> 9-carboxy-alpha-chromanol [mitochondria] + acetyl-CoA [mitochondria] + AMP [mitochondria] + H2O2 [mitochondria] + NADH [mitochondria] + PPi [mitochondria]. (No22), encoded by ACOT4.
- 8.4175e-07 prot_Q86TX2 [extracellular] + pmet_HMR_6484 [mitochondria] -> 9-carboxy-alpha-chromanol [mitochondria] + acetyl-CoA [mitochondria] + AMP [mitochondria] + H2O2 [mitochondria] + NADH [mitochondria] + PPi [mitochondria]. (No23), encoded by ACOT1.
- 4.5612e-06 prot_Q9UHK6 [extracellular] + pmet_HMR_6484 [mitochondria] -> 9-carboxy-alpha-chromanol [mitochondria] + acetyl-CoA [mitochondria] + AMP [mitochondria] + H2O2 [mitochondria] + NADH [mitochondria] + PPi [mitochondria]. (No24), encoded by AMACR.
- alpha-tocotrienol + H+ + NADPH + O2 -> pmet_HMR_6427 in the endoplasmic reticulum. (arm), encoded by CYP4F11 or CYP4F22 or CYP4F2 or CYP4F8 or CYP4F3.
- 0.0006065 prot_Q9HBI6 [extracellular] + pmet_HMR_6427 [endoplasmic reticulum] -> 13-hydroxy-alpha-tocotrienol [endoplasmic reticulum] + H2O [endoplasmic reticulum] + NADP+ [endoplasmic reticulum]. (No1), encoded by CYP4F11.
- 13-hydroxy-alpha-tocotrienol + NADPH + O2 -> pmet_HMR_6429 in the endoplasmic reticulum. (arm), encoded by CYP4F11 or CYP4F22 or CYP4F2 or CYP4F8 or CYP4F3.
- 0.0006065 prot_Q9HBI6 [extracellular] + pmet_HMR_6429 [endoplasmic reticulum] -> 13-carboxy-alpha-tocotrienol [endoplasmic reticulum] + H+ [endoplasmic reticulum] + H2O [endoplasmic reticulum] + NADP+ [endoplasmic reticulum]. (No1), encoded by CYP4F11.
- 0.00010808 prot_Q6NT55 [extracellular] + pmet_HMR_6429 [endoplasmic reticulum] -> 13-carboxy-alpha-tocotrienol [endoplasmic reticulum] + H+ [endoplasmic reticulum] + H2O [endoplasmic reticulum] + NADP+ [endoplasmic reticulum]. (No2), encoded by CYP4F22.
- 0.0006065 prot_P78329 [extracellular] + pmet_HMR_6429 [endoplasmic reticulum] -> 13-carboxy-alpha-tocotrienol [endoplasmic reticulum] + H+ [endoplasmic reticulum] + H2O [endoplasmic reticulum] + NADP+ [endoplasmic reticulum]. (No3), encoded by CYP4F2.
- 2.1786e-05 prot_P98187 [extracellular] + pmet_HMR_6429 [endoplasmic reticulum] -> 13-carboxy-alpha-tocotrienol [endoplasmic reticulum] + H+ [endoplasmic reticulum] + H2O [endoplasmic reticulum] + NADP+ [endoplasmic reticulum]. (No4), encoded by CYP4F8.
- 9.1075e-06 prot_Q08477 [extracellular] + pmet_HMR_6429 [endoplasmic reticulum] -> 13-carboxy-alpha-tocotrienol [endoplasmic reticulum] + H+ [endoplasmic reticulum] + H2O [endoplasmic reticulum] + NADP+ [endoplasmic reticulum]. (No5), encoded by CYP4F3.
- 0.00010808 prot_Q6NT55 [extracellular] + pmet_HMR_6427 [endoplasmic reticulum] -> 13-hydroxy-alpha-tocotrienol [endoplasmic reticulum] + H2O [endoplasmic reticulum] + NADP+ [endoplasmic reticulum]. (No2), encoded by CYP4F22.
- 0.0006065 prot_P78329 [extracellular] + pmet_HMR_6427 [endoplasmic reticulum] -> 13-hydroxy-alpha-tocotrienol [endoplasmic reticulum] + H2O [endoplasmic reticulum] + NADP+ [endoplasmic reticulum]. (No3), encoded by CYP4F2.
- 2.1786e-05 prot_P98187 [extracellular] + pmet_HMR_6427 [endoplasmic reticulum] -> 13-hydroxy-alpha-tocotrienol [endoplasmic reticulum] + H2O [endoplasmic reticulum] + NADP+ [endoplasmic reticulum]. (No4), encoded by CYP4F8.
- 9.1075e-06 prot_Q08477 [extracellular] + pmet_HMR_6427 [endoplasmic reticulum] -> 13-hydroxy-alpha-tocotrienol [endoplasmic reticulum] + H2O [endoplasmic reticulum] + NADP+ [endoplasmic reticulum]. (No5), encoded by CYP4F3.
- 13-carboxy-alpha-tocotrienol + ATP + CoA + 3 H+ + H2O + NAD+ + O2 -> pmet_HMR_6432 in the mitochondria. (arm), encoded by ACAA1 or HSD17B10 or HADHA or ACOX3 or ACOT7 or ACOT8 or ACOT2 or ECHS1 or SLC27A1 or HSD17B4 or BAAT or HADHB or HADH or SLC27A2 or SLC27A3 or AASDH or ACOX1 or ACSF2 or SLC27A4 or ACAA2 or ACSF3 or ACOT4 or ACOT1 or AMACR or ENSG00000263163 or ENSG00000276559.
- 1.8769e-05 prot_P09110 [extracellular] + pmet_HMR_6432 [mitochondria] -> 11-carboxy-alpha-tocotrienol [mitochondria] + AMP [mitochondria] + H2O2 [mitochondria] + NADH [mitochondria] + PPi [mitochondria] + propanoyl-CoA [mitochondria]. (No1), encoded by ACAA1.
- 11-carboxy-alpha-tocotrienol + ATP + CoA + H+ + H2O + NAD+ + O2 -> pmet_HMR_6433 in the mitochondria. (arm), encoded by ACAA1 or HSD17B10 or HADHA or ACOX3 or ACOT7 or ACOT8 or DECR1 or ACOT2 or ECHS1 or SLC27A1 or HSD17B4 or BAAT or HADHB or HADH or SLC27A2 or SLC27A3 or AASDH or ACOX1 or ACSF2 or SLC27A4 or ACAA2 or ECI1 or ACSF3 or ACOT4 or ACOT1 or ECI2 or AMACR or DECR2 or ENSG00000263163 or ENSG00000274296 or ENSG00000276559.
- 1.8769e-05 prot_P09110 [extracellular] + pmet_HMR_6433 [mitochondria] -> 9-carboxy-alpha-tocotrienol [mitochondria] + acetyl-CoA [mitochondria] + AMP [mitochondria] + H2O2 [mitochondria] + NADH [mitochondria] + PPi [mitochondria]. (No1), encoded by ACAA1.
- 9-carboxy-alpha-tocotrienol + ATP + CoA + 3 H+ + H2O + NAD+ + O2 -> 7-carboxy-alpha-tocotrienol + AMP + H2O2 + NADH + PPi + propanoyl-CoA in the mitochondria. HMR_6434, no gene assigned.
- 7-carboxy-alpha-tocotrienol + ATP + CoA + 3 H+ + H2O + NAD+ + O2 -> pmet_HMR_6435 in the mitochondria. (arm), encoded by ACAA1 or HSD17B10 or HADHA or ACOX3 or ACOT7 or ACOT8 or DECR1 or ACOT2 or ECHS1 or SLC27A1 or HSD17B4 or BAAT or HADHB or HADH or SLC27A2 or SLC27A3 or AASDH or ACOX1 or ACSF2 or SLC27A4 or ACAA2 or ECI1 or ACSF3 or ACOT4 or ACOT1 or ECI2 or AMACR or DECR2 or ENSG00000263163 or ENSG00000274296 or ENSG00000276559.
- 1.8769e-05 prot_P09110 [extracellular] + pmet_HMR_6435 [mitochondria] -> 5-carboxy-alpha-chromanol [mitochondria] + acetyl-CoA [mitochondria] + AMP [mitochondria] + H2O2 [mitochondria] + NADH [mitochondria] + PPi [mitochondria]. (No1), encoded by ACAA1.
- 1.5288e-07 prot_Q99714 [extracellular] + pmet_HMR_6435 [mitochondria] -> 5-carboxy-alpha-chromanol [mitochondria] + acetyl-CoA [mitochondria] + AMP [mitochondria] + H2O2 [mitochondria] + NADH [mitochondria] + PPi [mitochondria]. (No2), encoded by HSD17B10.
- 2.3837e-06 prot_P40939 [extracellular] + pmet_HMR_6435 [mitochondria] -> 5-carboxy-alpha-chromanol [mitochondria] + acetyl-CoA [mitochondria] + AMP [mitochondria] + H2O2 [mitochondria] + NADH [mitochondria] + PPi [mitochondria]. (No3), encoded by HADHA.
- 12.8601 prot_O15254 [extracellular] + pmet_HMR_6435 [mitochondria] -> 5-carboxy-alpha-chromanol [mitochondria] + acetyl-CoA [mitochondria] + AMP [mitochondria] + H2O2 [mitochondria] + NADH [mitochondria] + PPi [mitochondria]. (No4), encoded by ACOX3.
- 8.4175e-07 prot_O00154 [extracellular] + pmet_HMR_6435 [mitochondria] -> 5-carboxy-alpha-chromanol [mitochondria] + acetyl-CoA [mitochondria] + AMP [mitochondria] + H2O2 [mitochondria] + NADH [mitochondria] + PPi [mitochondria]. (No5), encoded by ACOT7.
- 1.5964e-07 prot_O14734 [extracellular] + pmet_HMR_6435 [mitochondria] -> 5-carboxy-alpha-chromanol [mitochondria] + acetyl-CoA [mitochondria] + AMP [mitochondria] + H2O2 [mitochondria] + NADH [mitochondria] + PPi [mitochondria]. (No6), encoded by ACOT8.
- 6.4094e-05 prot_Q16698 [extracellular] + pmet_HMR_6435 [mitochondria] -> 5-carboxy-alpha-chromanol [mitochondria] + acetyl-CoA [mitochondria] + AMP [mitochondria] + H2O2 [mitochondria] + NADH [mitochondria] + PPi [mitochondria]. (No7), encoded by DECR1.
- 8.4175e-07 prot_P49753 [extracellular] + pmet_HMR_6435 [mitochondria] -> 5-carboxy-alpha-chromanol [mitochondria] + acetyl-CoA [mitochondria] + AMP [mitochondria] + H2O2 [mitochondria] + NADH [mitochondria] + PPi [mitochondria]. (No8), encoded by ACOT2.
- 4.9017e-08 prot_P30084 [extracellular] + pmet_HMR_6435 [mitochondria] -> 5-carboxy-alpha-chromanol [mitochondria] + acetyl-CoA [mitochondria] + AMP [mitochondria] + H2O2 [mitochondria] + NADH [mitochondria] + PPi [mitochondria]. (No9), encoded by ECHS1.
- 4.6296e-05 prot_Q6PCB7 [extracellular] + pmet_HMR_6435 [mitochondria] -> 5-carboxy-alpha-chromanol [mitochondria] + acetyl-CoA [mitochondria] + AMP [mitochondria] + H2O2 [mitochondria] + NADH [mitochondria] + PPi [mitochondria]. (No10), encoded by SLC27A1.
- 1.4172e-06 prot_P51659 [extracellular] + pmet_HMR_6435 [mitochondria] -> 5-carboxy-alpha-chromanol [mitochondria] + acetyl-CoA [mitochondria] + AMP [mitochondria] + H2O2 [mitochondria] + NADH [mitochondria] + PPi [mitochondria]. (No11), encoded by HSD17B4.
- 8.4175e-07 prot_Q14032 [extracellular] + pmet_HMR_6435 [mitochondria] -> 5-carboxy-alpha-chromanol [mitochondria] + acetyl-CoA [mitochondria] + AMP [mitochondria] + H2O2 [mitochondria] + NADH [mitochondria] + PPi [mitochondria]. (No12), encoded by BAAT.
- 1.8769e-05 prot_P55084 [extracellular] + pmet_HMR_6435 [mitochondria] -> 5-carboxy-alpha-chromanol [mitochondria] + acetyl-CoA [mitochondria] + AMP [mitochondria] + H2O2 [mitochondria] + NADH [mitochondria] + PPi [mitochondria]. (No13), encoded by HADHB.
- 1.5288e-07 prot_Q16836 [extracellular] + pmet_HMR_6435 [mitochondria] -> 5-carboxy-alpha-chromanol [mitochondria] + acetyl-CoA [mitochondria] + AMP [mitochondria] + H2O2 [mitochondria] + NADH [mitochondria] + PPi [mitochondria]. (No14), encoded by HADH.
- 0.0095785 prot_O14975 [extracellular] + pmet_HMR_6435 [mitochondria] -> 5-carboxy-alpha-chromanol [mitochondria] + acetyl-CoA [mitochondria] + AMP [mitochondria] + H2O2 [mitochondria] + NADH [mitochondria] + PPi [mitochondria]. (No15), encoded by SLC27A2.
- 4.6296e-05 prot_Q5K4L6 [extracellular] + pmet_HMR_6435 [mitochondria] -> 5-carboxy-alpha-chromanol [mitochondria] + acetyl-CoA [mitochondria] + AMP [mitochondria] + H2O2 [mitochondria] + NADH [mitochondria] + PPi [mitochondria]. (No16), encoded by SLC27A3.
- 4.6296e-05 prot_Q4L235 [extracellular] + pmet_HMR_6435 [mitochondria] -> 5-carboxy-alpha-chromanol [mitochondria] + acetyl-CoA [mitochondria] + AMP [mitochondria] + H2O2 [mitochondria] + NADH [mitochondria] + PPi [mitochondria]. (No17), encoded by AASDH.
- 12.8601 prot_Q15067 [extracellular] + pmet_HMR_6435 [mitochondria] -> 5-carboxy-alpha-chromanol [mitochondria] + acetyl-CoA [mitochondria] + AMP [mitochondria] + H2O2 [mitochondria] + NADH [mitochondria] + PPi [mitochondria]. (No18), encoded by ACOX1.
- 4.6296e-05 prot_Q96CM8 [extracellular] + pmet_HMR_6435 [mitochondria] -> 5-carboxy-alpha-chromanol [mitochondria] + acetyl-CoA [mitochondria] + AMP [mitochondria] + H2O2 [mitochondria] + NADH [mitochondria] + PPi [mitochondria]. (No19), encoded by ACSF2.
- 4.6296e-05 prot_Q6P1M0 [extracellular] + pmet_HMR_6435 [mitochondria] -> 5-carboxy-alpha-chromanol [mitochondria] + acetyl-CoA [mitochondria] + AMP [mitochondria] + H2O2 [mitochondria] + NADH [mitochondria] + PPi [mitochondria]. (No20), encoded by SLC27A4.
- 1.8769e-05 prot_P42765 [extracellular] + pmet_HMR_6435 [mitochondria] -> 5-carboxy-alpha-chromanol [mitochondria] + acetyl-CoA [mitochondria] + AMP [mitochondria] + H2O2 [mitochondria] + NADH [mitochondria] + PPi [mitochondria]. (No21), encoded by ACAA2.
- 1.0175e-05 prot_P42126 [extracellular] + pmet_HMR_6435 [mitochondria] -> 5-carboxy-alpha-chromanol [mitochondria] + acetyl-CoA [mitochondria] + AMP [mitochondria] + H2O2 [mitochondria] + NADH [mitochondria] + PPi [mitochondria]. (No22), encoded by ECI1.
- 4.6296e-05 prot_Q4G176 [extracellular] + pmet_HMR_6435 [mitochondria] -> 5-carboxy-alpha-chromanol [mitochondria] + acetyl-CoA [mitochondria] + AMP [mitochondria] + H2O2 [mitochondria] + NADH [mitochondria] + PPi [mitochondria]. (No23), encoded by ACSF3.
- 8.4175e-07 prot_Q8N9L9 [extracellular] + pmet_HMR_6435 [mitochondria] -> 5-carboxy-alpha-chromanol [mitochondria] + acetyl-CoA [mitochondria] + AMP [mitochondria] + H2O2 [mitochondria] + NADH [mitochondria] + PPi [mitochondria]. (No24), encoded by ACOT4.
- 8.4175e-07 prot_Q86TX2 [extracellular] + pmet_HMR_6435 [mitochondria] -> 5-carboxy-alpha-chromanol [mitochondria] + acetyl-CoA [mitochondria] + AMP [mitochondria] + H2O2 [mitochondria] + NADH [mitochondria] + PPi [mitochondria]. (No25), encoded by ACOT1.
- 1.0175e-05 prot_O75521 [extracellular] + pmet_HMR_6435 [mitochondria] -> 5-carboxy-alpha-chromanol [mitochondria] + acetyl-CoA [mitochondria] + AMP [mitochondria] + H2O2 [mitochondria] + NADH [mitochondria] + PPi [mitochondria]. (No26), encoded by ECI2.
- 4.5612e-06 prot_Q9UHK6 [extracellular] + pmet_HMR_6435 [mitochondria] -> 5-carboxy-alpha-chromanol [mitochondria] + acetyl-CoA [mitochondria] + AMP [mitochondria] + H2O2 [mitochondria] + NADH [mitochondria] + PPi [mitochondria]. (No27), encoded by AMACR.
- 6.4094e-05 prot_Q9NUI1 [extracellular] + pmet_HMR_6435 [mitochondria] -> 5-carboxy-alpha-chromanol [mitochondria] + acetyl-CoA [mitochondria] + AMP [mitochondria] + H2O2 [mitochondria] + NADH [mitochondria] + PPi [mitochondria]. (No28), encoded by DECR2.
- 1.5288e-07 prot_Q99714 [extracellular] + pmet_HMR_6433 [mitochondria] -> 9-carboxy-alpha-tocotrienol [mitochondria] + acetyl-CoA [mitochondria] + AMP [mitochondria] + H2O2 [mitochondria] + NADH [mitochondria] + PPi [mitochondria]. (No2), encoded by HSD17B10.
- 2.3837e-06 prot_P40939 [extracellular] + pmet_HMR_6433 [mitochondria] -> 9-carboxy-alpha-tocotrienol [mitochondria] + acetyl-CoA [mitochondria] + AMP [mitochondria] + H2O2 [mitochondria] + NADH [mitochondria] + PPi [mitochondria]. (No3), encoded by HADHA.
- 12.8601 prot_O15254 [extracellular] + pmet_HMR_6433 [mitochondria] -> 9-carboxy-alpha-tocotrienol [mitochondria] + acetyl-CoA [mitochondria] + AMP [mitochondria] + H2O2 [mitochondria] + NADH [mitochondria] + PPi [mitochondria]. (No4), encoded by ACOX3.
- 8.4175e-07 prot_O00154 [extracellular] + pmet_HMR_6433 [mitochondria] -> 9-carboxy-alpha-tocotrienol [mitochondria] + acetyl-CoA [mitochondria] + AMP [mitochondria] + H2O2 [mitochondria] + NADH [mitochondria] + PPi [mitochondria]. (No5), encoded by ACOT7.
- 1.5964e-07 prot_O14734 [extracellular] + pmet_HMR_6433 [mitochondria] -> 9-carboxy-alpha-tocotrienol [mitochondria] + acetyl-CoA [mitochondria] + AMP [mitochondria] + H2O2 [mitochondria] + NADH [mitochondria] + PPi [mitochondria]. (No6), encoded by ACOT8.
- 6.4094e-05 prot_Q16698 [extracellular] + pmet_HMR_6433 [mitochondria] -> 9-carboxy-alpha-tocotrienol [mitochondria] + acetyl-CoA [mitochondria] + AMP [mitochondria] + H2O2 [mitochondria] + NADH [mitochondria] + PPi [mitochondria]. (No7), encoded by DECR1.
- 8.4175e-07 prot_P49753 [extracellular] + pmet_HMR_6433 [mitochondria] -> 9-carboxy-alpha-tocotrienol [mitochondria] + acetyl-CoA [mitochondria] + AMP [mitochondria] + H2O2 [mitochondria] + NADH [mitochondria] + PPi [mitochondria]. (No8), encoded by ACOT2.
- 4.9017e-08 prot_P30084 [extracellular] + pmet_HMR_6433 [mitochondria] -> 9-carboxy-alpha-tocotrienol [mitochondria] + acetyl-CoA [mitochondria] + AMP [mitochondria] + H2O2 [mitochondria] + NADH [mitochondria] + PPi [mitochondria]. (No9), encoded by ECHS1.
- 4.6296e-05 prot_Q6PCB7 [extracellular] + pmet_HMR_6433 [mitochondria] -> 9-carboxy-alpha-tocotrienol [mitochondria] + acetyl-CoA [mitochondria] + AMP [mitochondria] + H2O2 [mitochondria] + NADH [mitochondria] + PPi [mitochondria]. (No10), encoded by SLC27A1.
- 1.4172e-06 prot_P51659 [extracellular] + pmet_HMR_6433 [mitochondria] -> 9-carboxy-alpha-tocotrienol [mitochondria] + acetyl-CoA [mitochondria] + AMP [mitochondria] + H2O2 [mitochondria] + NADH [mitochondria] + PPi [mitochondria]. (No11), encoded by HSD17B4.
- 8.4175e-07 prot_Q14032 [extracellular] + pmet_HMR_6433 [mitochondria] -> 9-carboxy-alpha-tocotrienol [mitochondria] + acetyl-CoA [mitochondria] + AMP [mitochondria] + H2O2 [mitochondria] + NADH [mitochondria] + PPi [mitochondria]. (No12), encoded by BAAT.
- 1.8769e-05 prot_P55084 [extracellular] + pmet_HMR_6433 [mitochondria] -> 9-carboxy-alpha-tocotrienol [mitochondria] + acetyl-CoA [mitochondria] + AMP [mitochondria] + H2O2 [mitochondria] + NADH [mitochondria] + PPi [mitochondria]. (No13), encoded by HADHB.
- 1.5288e-07 prot_Q16836 [extracellular] + pmet_HMR_6433 [mitochondria] -> 9-carboxy-alpha-tocotrienol [mitochondria] + acetyl-CoA [mitochondria] + AMP [mitochondria] + H2O2 [mitochondria] + NADH [mitochondria] + PPi [mitochondria]. (No14), encoded by HADH.
- 0.0095785 prot_O14975 [extracellular] + pmet_HMR_6433 [mitochondria] -> 9-carboxy-alpha-tocotrienol [mitochondria] + acetyl-CoA [mitochondria] + AMP [mitochondria] + H2O2 [mitochondria] + NADH [mitochondria] + PPi [mitochondria]. (No15), encoded by SLC27A2.
- 4.6296e-05 prot_Q5K4L6 [extracellular] + pmet_HMR_6433 [mitochondria] -> 9-carboxy-alpha-tocotrienol [mitochondria] + acetyl-CoA [mitochondria] + AMP [mitochondria] + H2O2 [mitochondria] + NADH [mitochondria] + PPi [mitochondria]. (No16), encoded by SLC27A3.
- 4.6296e-05 prot_Q4L235 [extracellular] + pmet_HMR_6433 [mitochondria] -> 9-carboxy-alpha-tocotrienol [mitochondria] + acetyl-CoA [mitochondria] + AMP [mitochondria] + H2O2 [mitochondria] + NADH [mitochondria] + PPi [mitochondria]. (No17), encoded by AASDH.
- 12.8601 prot_Q15067 [extracellular] + pmet_HMR_6433 [mitochondria] -> 9-carboxy-alpha-tocotrienol [mitochondria] + acetyl-CoA [mitochondria] + AMP [mitochondria] + H2O2 [mitochondria] + NADH [mitochondria] + PPi [mitochondria]. (No18), encoded by ACOX1.
- 4.6296e-05 prot_Q96CM8 [extracellular] + pmet_HMR_6433 [mitochondria] -> 9-carboxy-alpha-tocotrienol [mitochondria] + acetyl-CoA [mitochondria] + AMP [mitochondria] + H2O2 [mitochondria] + NADH [mitochondria] + PPi [mitochondria]. (No19), encoded by ACSF2.
- 4.6296e-05 prot_Q6P1M0 [extracellular] + pmet_HMR_6433 [mitochondria] -> 9-carboxy-alpha-tocotrienol [mitochondria] + acetyl-CoA [mitochondria] + AMP [mitochondria] + H2O2 [mitochondria] + NADH [mitochondria] + PPi [mitochondria]. (No20), encoded by SLC27A4.
- 1.8769e-05 prot_P42765 [extracellular] + pmet_HMR_6433 [mitochondria] -> 9-carboxy-alpha-tocotrienol [mitochondria] + acetyl-CoA [mitochondria] + AMP [mitochondria] + H2O2 [mitochondria] + NADH [mitochondria] + PPi [mitochondria]. (No21), encoded by ACAA2.
- 1.0175e-05 prot_P42126 [extracellular] + pmet_HMR_6433 [mitochondria] -> 9-carboxy-alpha-tocotrienol [mitochondria] + acetyl-CoA [mitochondria] + AMP [mitochondria] + H2O2 [mitochondria] + NADH [mitochondria] + PPi [mitochondria]. (No22), encoded by ECI1.
- 4.6296e-05 prot_Q4G176 [extracellular] + pmet_HMR_6433 [mitochondria] -> 9-carboxy-alpha-tocotrienol [mitochondria] + acetyl-CoA [mitochondria] + AMP [mitochondria] + H2O2 [mitochondria] + NADH [mitochondria] + PPi [mitochondria]. (No23), encoded by ACSF3.
- 8.4175e-07 prot_Q8N9L9 [extracellular] + pmet_HMR_6433 [mitochondria] -> 9-carboxy-alpha-tocotrienol [mitochondria] + acetyl-CoA [mitochondria] + AMP [mitochondria] + H2O2 [mitochondria] + NADH [mitochondria] + PPi [mitochondria]. (No24), encoded by ACOT4.
- 8.4175e-07 prot_Q86TX2 [extracellular] + pmet_HMR_6433 [mitochondria] -> 9-carboxy-alpha-tocotrienol [mitochondria] + acetyl-CoA [mitochondria] + AMP [mitochondria] + H2O2 [mitochondria] + NADH [mitochondria] + PPi [mitochondria]. (No25), encoded by ACOT1.
- 1.0175e-05 prot_O75521 [extracellular] + pmet_HMR_6433 [mitochondria] -> 9-carboxy-alpha-tocotrienol [mitochondria] + acetyl-CoA [mitochondria] + AMP [mitochondria] + H2O2 [mitochondria] + NADH [mitochondria] + PPi [mitochondria]. (No26), encoded by ECI2.
- 4.5612e-06 prot_Q9UHK6 [extracellular] + pmet_HMR_6433 [mitochondria] -> 9-carboxy-alpha-tocotrienol [mitochondria] + acetyl-CoA [mitochondria] + AMP [mitochondria] + H2O2 [mitochondria] + NADH [mitochondria] + PPi [mitochondria]. (No27), encoded by AMACR.
- 6.4094e-05 prot_Q9NUI1 [extracellular] + pmet_HMR_6433 [mitochondria] -> 9-carboxy-alpha-tocotrienol [mitochondria] + acetyl-CoA [mitochondria] + AMP [mitochondria] + H2O2 [mitochondria] + NADH [mitochondria] + PPi [mitochondria]. (No28), encoded by DECR2.

Subsystem: Vitamin E metabolism